AGORA2 Escherichia coli 2861200: Transport, periplasmatic (part 4 of 6)
Organism: Escherichia coli 2861200
1147 reactions.

572. Glycyl-L-aspartate diffusion extracellular to periplasm (GLYASPtex)
   Glycyl-L-aspartate [extracellular space] <=> Glycyl-L-aspartate [periplasm]

573. Glycyl-L-aspartate transport via ABC system, periplasmatic (GLYASPabcpp)
   ATP [cytosol] + Glycyl-L-aspartate [periplasm] + H2O [cytosol] => ADP [cytosol] + Glycyl-L-aspartate [cytosol] + H+ [cytosol] + phosphate [cytosol]

574. glycine betaine diffusion extracellular to periplasm (GLYBtex)
   glycine betaine [extracellular space] <=> glycine betaine [periplasm]

575. Glycine betaine transport via ABC system, periplasmatic (GLYBabcpp)
   ATP [cytosol] + glycine betaine [periplasm] + H2O [cytosol] => ADP [cytosol] + glycine betaine [cytosol] + H+ [cytosol] + phosphate [cytosol]

576. Glycine betaine transport via proton symport, reversible, periplasmatic (GLYBt2rpp)
   glycine betaine [periplasm] + H+ [periplasm] <=> glycine betaine [cytosol] + H+ [cytosol]

577. Glycerol 3-phosphate diffusion extracellular to periplasm (GLYC3Ptex)
   Glycerol 3-phosphate [extracellular space] <=> Glycerol 3-phosphate [periplasm]

578. sn-Glycerol 3-phosphate transport via ABC system, periplasmatic (GLYC3Pabcpp), EC 3.6.3.20
   ATP [cytosol] + Glycerol 3-phosphate [periplasm] + H2O [cytosol] => ADP [cytosol] + Glycerol 3-phosphate [cytosol] + H+ [cytosol] + phosphate [cytosol]

579. glycerol-3-phosphate transport in via proton symport irreversible, periplasmatic (GLYC3Ptipp)
   Glycerol 3-phosphate [periplasm] + H+ [periplasm] => Glycerol 3-phosphate [cytosol] + H+ [cytosol]

580. Gly-Cys diffusion extracellular to periplasm (GLYCYStex)
   Gly-Cys [extracellular space] <=> Gly-Cys [periplasm]

581. Gly-Cys ABC transporter, periplasmatic (GLYCYSabcpp)
   ATP [cytosol] + Gly-Cys [periplasm] + H2O [cytosol] => ADP [cytosol] + Gly-Cys [cytosol] + H+ [cytosol] + phosphate [cytosol]

582. Glycerol diffusion extracellular to periplasm (GLYCtex)
   Glycerol [extracellular space] <=> Glycerol [periplasm]

583. Glycerol Transport via Channel, periplasmatic (GLYCtpp)
   Glycerol [cytosol] <=> Glycerol [periplasm]

584. Glycyl-L-glutamine diffusion extracellular to periplasm (GLYGLNtex)
   Glycyl-L-glutamine [extracellular space] <=> Glycyl-L-glutamine [periplasm]

585. Glycyl-L-glutamine transport via ABC system, periplasmatic (GLYGLNabcpp)
   ATP [cytosol] + Glycyl-L-glutamine [periplasm] + H2O [cytosol] => ADP [cytosol] + Glycyl-L-glutamine [cytosol] + H+ [cytosol] + phosphate [cytosol]

586. Glycyl-L-glutamate diffusion extracellular to periplasm (GLYGLUtex)
   Glycyl-L-glutamate [extracellular space] <=> Glycyl-L-glutamate [periplasm]

587. Glycyl-L-glutamate transport via ABC system, periplasmatic (GLYGLUabcpp)
   ATP [cytosol] + Glycyl-L-glutamate [periplasm] + H2O [cytosol] => ADP [cytosol] + Glycyl-L-glutamate [cytosol] + H+ [cytosol] + phosphate [cytosol]

588. Glycylleucine diffusion extracellular to periplasm (GLYLEUtex)
   Glycylleucine [extracellular space] <=> Glycylleucine [periplasm]

589. Transport of Glycylleucine by the Apical Pept1 Amino Acid Transporters, periplasmatic (GLYLEUPEPT1tcpp)
   Glycylleucine [periplasm] + H+ [periplasm] => Glycylleucine [cytosol] + H+ [cytosol]

590. Glycyl-L-methionine diffusion extracellular to periplasm (GLYMETtex)
   Glycyl-L-methionine [extracellular space] <=> Glycyl-L-methionine [periplasm]

591. Glycyl-L-methionine transport via ABC system, periplasmatic (GLYMETabcpp)
   ATP [cytosol] + Glycyl-L-methionine [periplasm] + H2O [cytosol] => ADP [cytosol] + Glycyl-L-methionine [cytosol] + H+ [cytosol] + phosphate [cytosol]

592. Glycylphenylalanine diffusion extracellular to periplasm (GLYPHEtex)
   Glycylphenylalanine [extracellular space] <=> Glycylphenylalanine [periplasm]

593. Glycyl-L-phenylalanine transport via ABC system, periplasmatic (GLYPHEabcpp)
   ATP [cytosol] + Glycylphenylalanine [periplasm] + H2O [cytosol] => ADP [cytosol] + Glycylphenylalanine [cytosol] + H+ [cytosol] + phosphate [cytosol]

594. Glycylproline diffusion extracellular to periplasm (GLYPROtex)
   Glycylproline [extracellular space] <=> Glycylproline [periplasm]

595. Glycyl-L-proline transport via ABC system, periplasmatic (GLYPROabcpp)
   ATP [cytosol] + Glycylproline [periplasm] + H2O [cytosol] => ADP [cytosol] + Glycylproline [cytosol] + H+ [cytosol] + phosphate [cytosol]

596. Glycyl-L-tyrosine diffusion extracellular to periplasm (GLYTYRtex)
   Glycyl-L-tyrosine [extracellular space] <=> Glycyl-L-tyrosine [periplasm]

597. Glycyl-L-tyrosine transport via ABC system, periplasmatic (GLYTYRabcpp)
   ATP [cytosol] + Glycyl-L-tyrosine [periplasm] + H2O [cytosol] => ADP [cytosol] + Glycyl-L-tyrosine [cytosol] + H+ [cytosol] + phosphate [cytosol]

598. Glycine diffusion extracellular to periplasm (GLYtex)
   Glycine [extracellular space] <=> Glycine [periplasm]

599. Glycine Reversible Transport via Proton Symport, periplasmatic (GLYt2rpp)
   Glycine [periplasm] + H+ [periplasm] <=> Glycine [cytosol] + H+ [cytosol]

600. Gemfibrozil 1-O-Beta-Glucuronide diffusion extracellular to periplasm (GMFL_GLCtex)
   Gemfibrozil 1-O-Beta-Glucuronide [extracellular space] <=> Gemfibrozil 1-O-Beta-Glucuronide [periplasm]

601. Glucuronate transport in via proton symport Gemfibrozil 1-O-Beta-Glucuronide, periplasmatic (GMFL_GLCt2pp)
   Gemfibrozil 1-O-Beta-Glucuronide [periplasm] + H+ [periplasm] => Gemfibrozil 1-O-Beta-Glucuronide [cytosol] + H+ [cytosol]

602. M3 Glucuronide diffusion extracellular to periplasm (GMFL_MIII_GLCtex)
   M3 Glucuronide [extracellular space] <=> M3 Glucuronide [periplasm]

603. Glucuronate transport in via proton symport M3 Glucuronide, periplasmatic (GMFL_MIII_GLCt2pp)
   M3 Glucuronide [periplasm] + H+ [periplasm] => M3 Glucuronide [cytosol] + H+ [cytosol]

604. beta-glucuronidase reaction product export Gemfibrozil M3 (Benzoic Acid Metabolite), periplasmatic (GMFL_MIIItepp)
   Gemfibrozil M3 (Benzoic Acid Metabolite) [cytosol] => Gemfibrozil M3 (Benzoic Acid Metabolite) [periplasm]

605. Gemfibrozil M3 (Benzoic Acid Metabolite) diffusion extracellular to periplasm (GMFL_MIIItex)
   Gemfibrozil M3 (Benzoic Acid Metabolite) [extracellular space] <=> Gemfibrozil M3 (Benzoic Acid Metabolite) [periplasm]

606. M2 Glucuronide diffusion extracellular to periplasm (GMFL_MII_GLCtex)
   M2 Glucuronide [extracellular space] <=> M2 Glucuronide [periplasm]

607. Glucuronate transport in via proton symport M2 Glucuronide, periplasmatic (GMFL_MII_GLCt2pp)
   M2 Glucuronide [periplasm] + H+ [periplasm] => M2 Glucuronide [cytosol] + H+ [cytosol]

608. beta-glucuronidase reaction product export Gemfibrozil M2 (Benzyl Alcohol Metabolite), periplasmatic (GMFL_MIItepp)
   Gemfibrozil M2 (Benzyl Alcohol Metabolite) [cytosol] => Gemfibrozil M2 (Benzyl Alcohol Metabolite) [periplasm]

609. Gemfibrozil M2 (Benzyl Alcohol Metabolite) diffusion extracellular to periplasm (GMFL_MIItex)
   Gemfibrozil M2 (Benzyl Alcohol Metabolite) [extracellular space] <=> Gemfibrozil M2 (Benzyl Alcohol Metabolite) [periplasm]

610. M1 Glucuronide diffusion extracellular to periplasm (GMFL_MI_GLCtex)
   M1 Glucuronide [extracellular space] <=> M1 Glucuronide [periplasm]

611. Glucuronate transport in via proton symport M1 Glucuronide, periplasmatic (GMFL_MI_GLCt2pp)
   M1 Glucuronide [periplasm] + H+ [periplasm] => M1 Glucuronide [cytosol] + H+ [cytosol]

612. beta-glucuronidase reaction product export Gemfibrozil M1 (4-Ring Hydroxylated Metabolite), periplasmatic (GMFL_MItepp)
   Gemfibrozil M1 (4-Ring Hydroxylated Metabolite) [cytosol] => Gemfibrozil M1 (4-Ring Hydroxylated Metabolite) [periplasm]

613. Gemfibrozil M1 (4-Ring Hydroxylated Metabolite) diffusion extracellular to periplasm (GMFL_MItex)
   Gemfibrozil M1 (4-Ring Hydroxylated Metabolite) [extracellular space] <=> Gemfibrozil M1 (4-Ring Hydroxylated Metabolite) [periplasm]

614. beta-glucuronidase reaction product export Gemfibrozil, periplasmatic (GMFLtepp)
   Gemfibrozil [cytosol] => Gemfibrozil [periplasm]

615. Gemfibrozil diffusion extracellular to periplasm (GMFLtex)
   Gemfibrozil [extracellular space] <=> Gemfibrozil [periplasm]

616. Guanosine diffusion extracellular to periplasm (GSNtex)
   Guanosine [extracellular space] <=> Guanosine [periplasm]

617. Guanosine Transport in via Proton Symport Reversible, periplasmatic (GSNt2rpp)
   Guanosine [periplasm] + H+ [periplasm] <=> Guanosine [cytosol] + H+ [cytosol]

618. glucuronide-thiomethyl-acetaminophen conjugate diffusion extracellular to periplasm (GTACMPtex)
   glucuronide-thiomethyl-acetaminophen conjugate [extracellular space] <=> glucuronide-thiomethyl-acetaminophen conjugate [periplasm]

619. Glucuronate transport in via proton symport glucuronide-thiomethyl-acetaminophen conjugate, periplasmatic (GTACMPt2pp)
   glucuronide-thiomethyl-acetaminophen conjugate [periplasm] + H+ [periplasm] => glucuronide-thiomethyl-acetaminophen conjugate [cytosol] + H+ [cytosol]

620. Water diffusion extracellular to periplasm (H2Otex)
   H2O [extracellular space] <=> H2O [periplasm]

621. H2O Transport via Diffusion, periplasmatic (H2Otpp)
   H2O [periplasm] <=> H2O [cytosol]

622. hydrogen transport, periplasmatic (H2tdpp)
   Hydrogen [cytosol] <=> Hydrogen [periplasm]

623. Hydrogen diffusion extracellular to periplasm (H2tex)
   Hydrogen [extracellular space] <=> Hydrogen [periplasm]

624. Hexadecanoate (n-C16:0) diffusion extracellular to periplasm (HDCAtex)
   Hexadecanoate (n-C16:0) [extracellular space] <=> Hexadecanoate (n-C16:0) [periplasm]

625. Hexadecanoate transport via proton symport, periplasmatic (HDCAt2pp)
   H+ [periplasm] + Hexadecanoate (n-C16:0) [periplasm] => H+ [cytosol] + Hexadecanoate (n-C16:0) [cytosol]

626. hexanesulfonate diffusion extracellular to periplasm (HEXStex)
   hexanesulfonate [extracellular space] <=> hexanesulfonate [periplasm]

627. hexanesulfonate transport via ABC system, periplasmatic (HEXSabcpp)
   ATP [cytosol] + H2O [cytosol] + hexanesulfonate [periplasm] => ADP [cytosol] + H+ [cytosol] + hexanesulfonate [cytosol] + phosphate [cytosol]

628. Mercury (Hg+2) ABC transporter, periplasmatic (HG2abcpp)
   ATP [cytosol] + H2O [cytosol] + Hg2+ [cytosol] => ADP [cytosol] + H+ [cytosol] + Hg2+ [periplasm] + phosphate [cytosol]

629. Hg2+ diffusion extracellular to periplasm (HG2tex)
   Hg2+ [extracellular space] <=> Hg2+ [periplasm]

630. L-histidine diffusion extracellular to periplasm (HIS_Ltex)
   L-histidine [extracellular space] <=> L-histidine [periplasm]

631. L-histidine transport via ABC system, periplasmatic (HISabcpp), EC 3.6.3.21
   ATP [cytosol] + H2O [cytosol] + L-histidine [periplasm] => ADP [cytosol] + H+ [cytosol] + L-histidine [cytosol] + phosphate [cytosol]

632. L-histidine reversible transport via proton symport, periplasmatic (HISt2rpp)
   H+ [periplasm] + L-histidine [periplasm] <=> H+ [cytosol] + L-histidine [cytosol]

633. Hesperetin 3,7-Diglucuronide diffusion extracellular to periplasm (HST_37_DIGLCtex)
   Hesperetin 3,7-Diglucuronide [extracellular space] <=> Hesperetin 3,7-Diglucuronide [periplasm]

634. Glucuronate transport in via proton symport Hesperetin 3 7-Diglucuronide, periplasmatic (HST_37_DIGLCt2pp)
   H+ [periplasm] + Hesperetin 3,7-Diglucuronide [periplasm] => H+ [cytosol] + Hesperetin 3,7-Diglucuronide [cytosol]

635. Hesperetin 3-O-Glucuronide 7-Sulfate diffusion extracellular to periplasm (HST_3GLC_7Stex)
   Hesperetin 3-O-Glucuronide 7-Sulfate [extracellular space] <=> Hesperetin 3-O-Glucuronide 7-Sulfate [periplasm]

636. Glucuronate transport in via proton symport Hesperetin 3-O-Glucuronide 7-Sulfate, periplasmatic (HST_3GLC_7St2pp)
   H+ [periplasm] + Hesperetin 3-O-Glucuronide 7-Sulfate [periplasm] => H+ [cytosol] + Hesperetin 3-O-Glucuronide 7-Sulfate [cytosol]

637. Hesperetin 3-O-Glucuronide (Aglycone Of Hesperidin) diffusion extracellular to periplasm (HST_3_GLCtex)
   Hesperetin 3-O-Glucuronide (Aglycone Of Hesperidin) [extracellular space] <=> Hesperetin 3-O-Glucuronide (Aglycone Of Hesperidin) [periplasm]

638. Glucuronate transport in via proton symport Hesperetin 3-O-Glucuronide (Aglycone Of Hesperidin), periplasmatic (HST_3_GLCt2pp)
   H+ [periplasm] + Hesperetin 3-O-Glucuronide (Aglycone Of Hesperidin) [periplasm] => H+ [cytosol] + Hesperetin 3-O-Glucuronide (Aglycone Of Hesperidin) [cytosol]

639. beta-glucuronidase reaction product export Hesperetin 3-O-Glucuronide (Aglycone Of Hesperidin), periplasmatic (HST_3_GLCtepp)
   Hesperetin 3-O-Glucuronide (Aglycone Of Hesperidin) [cytosol] => Hesperetin 3-O-Glucuronide (Aglycone Of Hesperidin) [periplasm]

640. beta-glucuronidase reaction product export Hesperetin 3-O-Sulfate, periplasmatic (HST_3_Stepp)
   Hesperetin 3-O-Sulfate [cytosol] => Hesperetin 3-O-Sulfate [periplasm]

641. Hesperetin 3-O-Sulfate diffusion extracellular to periplasm (HST_3_Stex)
   Hesperetin 3-O-Sulfate [extracellular space] <=> Hesperetin 3-O-Sulfate [periplasm]

642. Hesperetin 7-O-Glucuronide 3-Sulfate diffusion extracellular to periplasm (HST_7GLC_3Stex)
   Hesperetin 7-O-Glucuronide 3-Sulfate [extracellular space] <=> Hesperetin 7-O-Glucuronide 3-Sulfate [periplasm]

643. Glucuronate transport in via proton symport Hesperetin 7-O-Glucuronide 3-Sulfate, periplasmatic (HST_7GLC_3St2pp)
   H+ [periplasm] + Hesperetin 7-O-Glucuronide 3-Sulfate [periplasm] => H+ [cytosol] + Hesperetin 7-O-Glucuronide 3-Sulfate [cytosol]

644. Hesperetin 7-O-Glucuronide (Aglycone Of Hesperidin) diffusion extracellular to periplasm (HST_7_GLCtex)
   Hesperetin 7-O-Glucuronide (Aglycone Of Hesperidin) [extracellular space] <=> Hesperetin 7-O-Glucuronide (Aglycone Of Hesperidin) [periplasm]

645. Glucuronate transport in via proton symport Hesperetin 7-O-Glucuronide (Aglycone Of Hesperidin), periplasmatic (HST_7_GLCt2pp)
   H+ [periplasm] + Hesperetin 7-O-Glucuronide (Aglycone Of Hesperidin) [periplasm] => H+ [cytosol] + Hesperetin 7-O-Glucuronide (Aglycone Of Hesperidin) [cytosol]

646. beta-glucuronidase reaction product export Hesperetin 7-O-Glucuronide (Aglycone Of Hesperidin), periplasmatic (HST_7_GLCtepp)
   Hesperetin 7-O-Glucuronide (Aglycone Of Hesperidin) [cytosol] => Hesperetin 7-O-Glucuronide (Aglycone Of Hesperidin) [periplasm]

647. beta-glucuronidase reaction product export Hesperetin 7-O-Sulfate, periplasmatic (HST_7_Stepp)
   Hesperetin 7-O-Sulfate [cytosol] => Hesperetin 7-O-Sulfate [periplasm]

648. Hesperetin 7-O-Sulfate diffusion extracellular to periplasm (HST_7_Stex)
   Hesperetin 7-O-Sulfate [extracellular space] <=> Hesperetin 7-O-Sulfate [periplasm]

649. beta-glucuronidase reaction product export Hesperetin, periplasmatic (HSTtepp)
   Hesperetin [cytosol] => Hesperetin [periplasm]

650. Hesperetin diffusion extracellular to periplasm (HSTtex)
   Hesperetin [extracellular space] <=> Hesperetin [periplasm]

651. Hypoxanthine diffusion extracellular to periplasm (HXANtex)
   Hypoxanthine [extracellular space] <=> Hypoxanthine [periplasm]

652. Hypoxanthine transport irreversible, periplasmatic (HYXNtipp)
   Hypoxanthine [periplasm] => Hypoxanthine [cytosol]

653. proton diffusion extracellular to periplasm (Htex)
   H+ [extracellular space] <=> H+ [periplasm]

654. ibuprofen acyl glucuronide diffusion extracellular to periplasm (IBUPGLUCtex)
   ibuprofen acyl glucuronide [extracellular space] <=> ibuprofen acyl glucuronide [periplasm]

655. Glucuronate transport in via proton symport ibuprofen acyl glucuronide, periplasmatic (IBUPGLUCt2pp)
   H+ [periplasm] + ibuprofen acyl glucuronide [periplasm] => H+ [cytosol] + ibuprofen acyl glucuronide [cytosol]

656. beta-glucuronidase reaction product export ibuprofen-S, periplasmatic (IBUP_Stepp)
   ibuprofen-S [cytosol] => ibuprofen-S [periplasm]

657. ibuprofen-S diffusion extracellular to periplasm (IBUP_Stex)
   ibuprofen-S [extracellular space] <=> ibuprofen-S [periplasm]

658. L-Idonate diffusion extracellular to periplasm (IDON_Ltex)
   L-Idonate [extracellular space] <=> L-Idonate [periplasm]

659. L-idonate transport via proton symport, reversible, periplasmatic (IDONt2rpp), EC 3.6.3
   H+ [periplasm] + L-Idonate [periplasm] <=> H+ [cytosol] + L-Idonate [cytosol]

660. L-isoleucine diffusion extracellular to periplasm (ILE_Ltex)
   L-isoleucine [extracellular space] <=> L-isoleucine [periplasm]

661. L-isoleucine transport via ABC system, periplasmatic (ILEabcpp)
   ATP [cytosol] + H2O [cytosol] + L-isoleucine [periplasm] => ADP [cytosol] + H+ [cytosol] + L-isoleucine [cytosol] + phosphate [cytosol]

662. L-isoleucine reversible transport via proton symport, periplasmatic (ILEt2rpp)
   H+ [periplasm] + L-isoleucine [periplasm] <=> H+ [cytosol] + L-isoleucine [cytosol]

663. Indomethacin Glucuronide diffusion extracellular to periplasm (IMN_GLCtex)
   Indomethacin Glucuronide [extracellular space] <=> Indomethacin Glucuronide [periplasm]

664. Glucuronate transport in via proton symport Indomethacin Glucuronide, periplasmatic (IMN_GLCt2pp)
   H+ [periplasm] + Indomethacin Glucuronide [periplasm] => H+ [cytosol] + Indomethacin Glucuronide [cytosol]

665. beta-glucuronidase reaction product export Indomethacin, periplasmatic (IMNtepp)
   Indomethacin [cytosol] => Indomethacin [periplasm]

666. Indomethacin diffusion extracellular to periplasm (IMNtex)
   Indomethacin [extracellular space] <=> Indomethacin [periplasm]

667. indole-3-acetate diffusion extracellular to periplasm (IND3ACtex)
   indole-3-acetate [extracellular space] <=> indole-3-acetate [periplasm]

668. Indole-3-acetate transport in via proton symport reversible, periplasmatic (IND3ACt2rpp)
   H+ [periplasm] + indole-3-acetate [periplasm] <=> H+ [cytosol] + indole-3-acetate [cytosol]

669. Indole diffusion extracellular to periplasm (INDOLEtex)
   Indole [extracellular space] <=> Indole [periplasm]

670. Indole transport via proton symport, reversible, periplasmatic (INDOLEt2rpp)
   H+ [periplasm] + Indole [periplasm] <=> H+ [cytosol] + Indole [cytosol]

671. Inosine diffusion extracellular to periplasm (INStex)
   Inosine [extracellular space] <=> Inosine [periplasm]

672. Inosine Transport in via Proton Symport, Reversible, periplasmatic (INSt2pp)
   H+ [periplasm] + Inosine [periplasm] <=> H+ [cytosol] + Inosine [cytosol]

673. Indanyl Glucuronide M1 diffusion extracellular to periplasm (INV_M1tex)
   Indanyl Glucuronide M1 [extracellular space] <=> Indanyl Glucuronide M1 [periplasm]

674. Glucuronate transport in via proton symport Indanyl Glucuronide M1, periplasmatic (INV_M1t2pp)
   H+ [periplasm] + Indanyl Glucuronide M1 [periplasm] => H+ [cytosol] + Indanyl Glucuronide M1 [cytosol]

675. beta-glucuronidase reaction product export Indinavir, periplasmatic (INVtepp)
   Indinavir [cytosol] => Indinavir [periplasm]

676. Indinavir diffusion extracellular to periplasm (INVtex)
   Indinavir [extracellular space] <=> Indinavir [periplasm]

677. Isethionic acid diffusion extracellular to periplasm (ISETACtex)
   Isethionic acid [extracellular space] <=> Isethionic acid [periplasm]

678. isethionate transport via ABC system, periplasmatic (ISETACabcpp)
   ATP [cytosol] + H2O [cytosol] + Isethionic acid [periplasm] => ADP [cytosol] + H+ [cytosol] + Isethionic acid [cytosol] + phosphate [cytosol]

679. Isoniazid diffusion extracellular to periplasm (ISNZDtex)
   Isoniazid [extracellular space] <=> Isoniazid [periplasm]

680. Isoniazid permease, periplasmatic (ISNZDppp)
   Isoniazid [periplasm] <=> Isoniazid [cytosol]

681. Isosorbide 5-Mononitrate 2-Beta-D-Glucuronide diffusion extracellular to periplasm (ISOSORBIDE_5MN_GLCtex)
   Isosorbide 5-Mononitrate 2-Beta-D-Glucuronide [extracellular space] <=> Isosorbide 5-Mononitrate 2-Beta-D-Glucuronide [periplasm]

682. Glucuronate transport in via proton symport Isosorbide 5-Mononitrate 2-Beta-D-Glucuronide, periplasmatic (ISOSORBIDE_5MN_GLCt2pp)
   H+ [periplasm] + Isosorbide 5-Mononitrate 2-Beta-D-Glucuronide [periplasm] => H+ [cytosol] + Isosorbide 5-Mononitrate 2-Beta-D-Glucuronide [cytosol]

683. beta-glucuronidase reaction product export Isosorbide 5-Mononitrate, periplasmatic (ISOSORBIDE_5MNtepp)
   Isosorbide 5-Mononitrate [cytosol] => Isosorbide 5-Mononitrate [periplasm]

684. Isosorbide 5-Mononitrate  diffusion extracellular to periplasm (ISOSORBIDE_5MNtex)
   Isosorbide 5-Mononitrate [extracellular space] <=> Isosorbide 5-Mononitrate [periplasm]

685. Ketoprofen Glucuronide diffusion extracellular to periplasm (KPROFEN_GLCtex)
   Ketoprofen Glucuronide [extracellular space] <=> Ketoprofen Glucuronide [periplasm]

686. Glucuronate transport in via proton symport Ketoprofen Glucuronide, periplasmatic (KPROFEN_GLCt2pp)
   H+ [periplasm] + Ketoprofen Glucuronide [periplasm] => H+ [cytosol] + Ketoprofen Glucuronide [cytosol]

687. beta-glucuronidase reaction product export Ketoprofen (2-(3-Benzoylphenyl)Propionic Acid), periplasmatic (KPROFENtepp)
   Ketoprofen (2-(3-Benzoylphenyl)Propionic Acid) [cytosol] => Ketoprofen (2-(3-Benzoylphenyl)Propionic Acid) [periplasm]

688. Ketoprofen (2-(3-Benzoylphenyl)Propionic Acid) diffusion extracellular to periplasm (KPROFENtex)
   Ketoprofen (2-(3-Benzoylphenyl)Propionic Acid) [extracellular space] <=> Ketoprofen (2-(3-Benzoylphenyl)Propionic Acid) [periplasm]

689. potassium diffusion extracellular to periplasm (Ktex)
   potassium [extracellular space] <=> potassium [periplasm]

690. potassium transport via uniport reversible (facilitated diffusion), periplasmatic (Kt1rpp)
   potassium [periplasm] <=> potassium [cytosol]

691. potassium proton antiporter irreversible, periplasmatic (Kt3pp)
   H+ [periplasm] + potassium [cytosol] => H+ [cytosol] + potassium [periplasm]

692. Lactulose diffusion extracellular to periplasm (LACTLtex)
   Lactulose [extracellular space] <=> Lactulose [periplasm]

693. Lactulose transport via proton symport, periplasmatic (LACTLtpp)
   H+ [periplasm] + Lactulose [periplasm] <=> H+ [cytosol] + Lactulose [cytosol]

694. D-lactate diffusion extracellular to periplasm (LAC_Dtex)
   D-lactate [extracellular space] <=> D-lactate [periplasm]

695. D-Lactate Transport via Proton Symport, periplasmatic (D_LACt2pp)
   H+ [periplasm] + D-lactate [periplasm] <=> H+ [cytosol] + D-lactate [cytosol]

696. L-lactate diffusion extracellular to periplasm (LAC_Ltex)
   L-lactate [extracellular space] <=> L-lactate [periplasm]

697. L-Lactate Reversible Transport via Proton Symport, periplasmatic (L_LACt2rpp)
   H+ [periplasm] + L-lactate [periplasm] <=> H+ [cytosol] + L-lactate [cytosol]

698. Lactose diffusion extracellular to periplasm (LCTStex)
   Lactose [extracellular space] <=> Lactose [periplasm]

699. lactose transport via ABC system (import), periplasmatic (LCTSabcpp)
   ATP [cytosol] + H2O [cytosol] + Lactose [periplasm] => ADP [cytosol] + H+ [cytosol] + Lactose [cytosol] + phosphate [cytosol]

700. Lactose transport via proton symport, periplasmatic (LCTStpp)
   H+ [periplasm] + Lactose [periplasm] <=> H+ [cytosol] + Lactose [cytosol]

701. L-cysteate(1-) diffusion extracellular to periplasm (LCYSTtex)
   L-cysteate(1-) [extracellular space] <=> L-cysteate(1-) [periplasm]

702. L-cysteate transport via ABC system, periplasmatic (LCYSTabcpp)
   L-cysteate(1-) [periplasm] + ATP [cytosol] + H2O [cytosol] => L-cysteate(1-) [cytosol] + ADP [cytosol] + H+ [cytosol] + phosphate [cytosol]

703. L-leucine diffusion extracellular to periplasm (LEU_Ltex)
   L-leucine [extracellular space] <=> L-leucine [periplasm]

704. L-leucine transport via ABC system, periplasmatic (LEUabcpp)
   ATP [cytosol] + H2O [cytosol] + L-leucine [periplasm] => ADP [cytosol] + H+ [cytosol] + L-leucine [cytosol] + phosphate [cytosol]

705. L-leucine reversible transport via proton symport, periplasmatic (LEUt2rpp)
   H+ [periplasm] + L-leucine [periplasm] <=> H+ [cytosol] + L-leucine [cytosol]

706. beta-glucuronidase reaction product export Losartan-E3174/ losartan-M6, periplasmatic (LST4EXPtepp)
   Losartan-E3174/ losartan-M6 [cytosol] => Losartan-E3174/ losartan-M6 [periplasm]

707. Losartan-E3174/ losartan-M6 diffusion extracellular to periplasm (LST4EXPtex)
   Losartan-E3174/ losartan-M6 [extracellular space] <=> Losartan-E3174/ losartan-M6 [periplasm]

708. Losartan-N1-glucuronide diffusion extracellular to periplasm (LSTN1GLUCtex)
   Losartan-N1-glucuronide [extracellular space] <=> Losartan-N1-glucuronide [periplasm]

709. Glucuronate transport in via proton symport Losartan-N1-glucuronide, periplasmatic (LSTN1GLUCt2pp)
   H+ [periplasm] + Losartan-N1-glucuronide [periplasm] => H+ [cytosol] + Losartan-N1-glucuronide [cytosol]

710. Losartan-M4 (glucuronide derivative) diffusion extracellular to periplasm (LSTNM4tex)
   Losartan-M4 (glucuronide derivative) [extracellular space] <=> Losartan-M4 (glucuronide derivative) [periplasm]

711. Glucuronate transport in via proton symport Losartan-M4 (glucuronide derivative), periplasmatic (LSTNM4t2pp)
   H+ [periplasm] + Losartan-M4 (glucuronide derivative) [periplasm] => H+ [cytosol] + Losartan-M4 (glucuronide derivative) [cytosol]

712. Losartan-N2-glucuronide / Losartan-M7 diffusion extracellular to periplasm (LSTNM7tex)
   Losartan-N2-glucuronide / Losartan-M7 [extracellular space] <=> Losartan-N2-glucuronide / Losartan-M7 [periplasm]

713. Glucuronate transport in via proton symport Losartan-N2-glucuronide / Losartan-M7, periplasmatic (LSTNM7t2pp)
   H+ [periplasm] + Losartan-N2-glucuronide / Losartan-M7 [periplasm] => H+ [cytosol] + Losartan-N2-glucuronide / Losartan-M7 [cytosol]

714. beta-glucuronidase reaction product export Losartan, periplasmatic (LSTNtepp)
   Losartan [cytosol] => Losartan [periplasm]

715. Losartan diffusion extracellular to periplasm (LSTNtex)
   Losartan [extracellular space] <=> Losartan [periplasm]

716. Glycodeoxycholic Acid diffusion extracellular to periplasm (M01989tex)
   Glycodeoxycholic Acid [extracellular space] <=> Glycodeoxycholic Acid [periplasm]

717. Maltohexaose diffusion extracellular to periplasm (MALTHXtex)
   Maltohexaose [extracellular space] <=> Maltohexaose [periplasm]

718. maltohexaose transport via ABC system, periplasmatic (MALTHXabcpp)
   ATP [cytosol] + H2O [cytosol] + Maltohexaose [periplasm] => ADP [cytosol] + H+ [cytosol] + Maltohexaose [cytosol] + phosphate [cytosol]

719. maltotriose diffusion extracellular to periplasm (MALTTRtex)
   maltotriose [extracellular space] <=> maltotriose [periplasm]

720. Maltotriose transport via ABC system, periplasmatic (MALTTRabcpp), EC 3.6.3
   ATP [cytosol] + H2O [cytosol] + maltotriose [periplasm] => ADP [cytosol] + H+ [cytosol] + maltotriose [cytosol] + phosphate [cytosol]

721. Maltose diffusion extracellular to periplasm (MALTtex)
   Maltose [extracellular space] <=> Maltose [periplasm]

722. maltose transport via ABC system, periplasmatic (MALTabcpp), EC 3.6.3.19
   ATP [cytosol] + H2O [cytosol] + Maltose [periplasm] => ADP [cytosol] + H+ [cytosol] + Maltose [cytosol] + phosphate [cytosol]

723. maltose transport via PEP:Pyr PTS, periplasmatic (MALTptspp)
   Maltose [periplasm] + Phosphoenolpyruvate [cytosol] => Maltose 6-phosphate [cytosol] + Pyruvate [cytosol]

724. (S)-malate(2-) diffusion extracellular to periplasm (MAL_Ltex)
   L-malate [extracellular space] <=> L-malate [periplasm]

725. Malate transport via proton symport (2 H), periplasmatic (MALt2_2pp)
   2 H+ [periplasm] + L-malate [periplasm] => 2 H+ [cytosol] + L-malate [cytosol]

726. L-malate reversible transport via proton symport, periplasmatic (MALt2rpp)
   H+ [periplasm] + L-malate [periplasm] <=> H+ [cytosol] + L-malate [cytosol]

727. D-Mannose 6-phosphate diffusion extracellular to periplasm (MAN6Ptex)
   D-Mannose 6-phosphate [extracellular space] <=> D-Mannose 6-phosphate [periplasm]

728. Mannose-6-phosphate transport via phosphate antiport, periplasmatic (MAN6Pt6_2pp)
   D-Mannose 6-phosphate [periplasm] + 2 phosphate [cytosol] => D-Mannose 6-phosphate [cytosol] + 2 phosphate [periplasm]

729. mannotriose (beta-1,4) diffusion extracellular to periplasm (MANTRtex)
   mannotriose (beta-1,4) [extracellular space] <=> mannotriose (beta-1,4) [periplasm]

730. mannotriose transport via ABC transporter, periplasmatic (MANTRabcpp)
   ATP [cytosol] + H2O [cytosol] + mannotriose (beta-1,4) [periplasm] => ADP [cytosol] + H+ [cytosol] + mannotriose (beta-1,4) [cytosol] + phosphate [cytosol]

731. D-Mannose diffusion extracellular to periplasm (MANtex)
   D-Mannose [extracellular space] <=> D-Mannose [periplasm]

732. mannose transport via ABC transporter, periplasmatic (MANabcpp)
   ATP [cytosol] + H2O [cytosol] + D-Mannose [periplasm] => ADP [cytosol] + H+ [cytosol] + D-Mannose [cytosol] + phosphate [cytosol]

733. D-mannose transport via PEP:Pyr PTS, periplasmatic (MANptspp)
   D-Mannose [periplasm] + Phosphoenolpyruvate [cytosol] => D-Mannose 6-phosphate [cytosol] + Pyruvate [cytosol]

734. Midazolam-Glucuronide diffusion extracellular to periplasm (MDZGLCtex)
   Midazolam-Glucuronide [extracellular space] <=> Midazolam-Glucuronide [periplasm]

735. Glucuronate transport in via proton symport Midazolam-glucuronide, periplasmatic (MDZGLCt2pp)
   H+ [periplasm] + Midazolam-Glucuronide [periplasm] => H+ [cytosol] + Midazolam-Glucuronide [cytosol]

736. Midazolam Glucuronide diffusion extracellular to periplasm (MDZ_GLCtex)
   Midazolam Glucuronide [extracellular space] <=> Midazolam Glucuronide [periplasm]

737. Glucuronate transport in via proton symport Midazolam Glucuronide, periplasmatic (MDZ_GLCt2pp)
   H+ [periplasm] + Midazolam Glucuronide [periplasm] => H+ [cytosol] + Midazolam Glucuronide [cytosol]

738. beta-glucuronidase reaction product export Midazolam, periplasmatic (MDZtepp)
   Midazolam [cytosol] => Midazolam [periplasm]

739. Midazolam diffusion extracellular to periplasm (MDZtex)
   Midazolam [extracellular space] <=> Midazolam [periplasm]

740. Melibiose diffusion extracellular to periplasm (MELIBtex)
   Melibiose [extracellular space] <=> Melibiose [periplasm]

741. Melibiose transport in via symport, reversible, periplasmatic (MELIBt2rpp)
   H+ [periplasm] + Melibiose [periplasm] <=> H+ [cytosol] + Melibiose [cytosol]

742. methanol diffusion extracellular to periplasm (MEOHtex)
   methanol [extracellular space] <=> methanol [periplasm]

743. Methanol Diffusion, periplasmatic (MEOHt2pp)
   methanol [periplasm] <=> methanol [cytosol]

744. L-methionyl-L-alanine diffusion extracellular to periplasm (METALAtex)
   L-methionyl-L-alanine [extracellular space] <=> L-methionyl-L-alanine [periplasm]

745. L-methionyl-L-alanine transport via ABC system, periplasmatic (METALAabcpp)
   ATP [cytosol] + H2O [cytosol] + L-methionyl-L-alanine [periplasm] => ADP [cytosol] + H+ [cytosol] + L-methionyl-L-alanine [cytosol] + phosphate [cytosol]

746. L-methionine-R-sulfoxide diffusion extracellular to periplasm (METSOX_R_Ltex)
   L-methionine-R-sulfoxide [extracellular space] <=> L-methionine-R-sulfoxide [periplasm]

747. L-methionine R-oxide transport via ABC system, periplasmatic (METSOX2abcpp)
   ATP [cytosol] + H2O [cytosol] + L-methionine-R-sulfoxide [periplasm] => ADP [cytosol] + H+ [cytosol] + L-methionine-R-sulfoxide [cytosol] + phosphate [cytosol]

748. L-Methionine Sulfoxide diffusion extracellular to periplasm (METSOX_S_Ltex)
   L-Methionine Sulfoxide [extracellular space] <=> L-Methionine Sulfoxide [periplasm]

749. L-methionine S-oxide transport via ABC system, periplasmatic (METSOX1abcpp)
   ATP [cytosol] + H2O [cytosol] + L-Methionine Sulfoxide [periplasm] => ADP [cytosol] + H+ [cytosol] + L-Methionine Sulfoxide [cytosol] + phosphate [cytosol]

750. D-Methionine diffusion extracellular to periplasm (MET_Dtex)
   D-Methionine [extracellular space] <=> D-Methionine [periplasm]

751. D-methionine transport via ABC system, periplasmatic (METDabcpp)
   ATP [cytosol] + H2O [cytosol] + D-Methionine [periplasm] => ADP [cytosol] + H+ [cytosol] + D-Methionine [cytosol] + phosphate [cytosol]

752. L-methionine diffusion extracellular to periplasm (MET_Ltex)
   L-methionine [extracellular space] <=> L-methionine [periplasm]

753. L-methionine transport via ABC system, periplasmatic (METabcpp)
   ATP [cytosol] + H2O [cytosol] + L-methionine [periplasm] => ADP [cytosol] + H+ [cytosol] + L-methionine [cytosol] + phosphate [cytosol]

754. magnesium diffusion extracellular to periplasm (MG2tex)
   magnesium [extracellular space] <=> magnesium [periplasm]

755. magnesium transport via ABC system, periplasmatic (MG2abcpp)
   ATP [cytosol] + H2O [cytosol] + magnesium [periplasm] => ADP [cytosol] + H+ [cytosol] + magnesium [cytosol] + phosphate [cytosol]

756. magnesium transport in/out via permease (no H+), periplasmatic (MGt5pp)
   magnesium [cytosol] <=> magnesium [periplasm]

757. Misonidazole Glucuronide diffusion extracellular to periplasm (MISO_GLCtex)
   Misonidazole Glucuronide [extracellular space] <=> Misonidazole Glucuronide [periplasm]

758. Glucuronate transport in via proton symport Misonidazole Glucuronide, periplasmatic (MISO_GLCt2pp)
   H+ [periplasm] + Misonidazole Glucuronide [periplasm] => H+ [cytosol] + Misonidazole Glucuronide [cytosol]

759. beta-glucuronidase reaction product export Misonidazole, periplasmatic (MISOtepp)
   Misonidazole [cytosol] => Misonidazole [periplasm]

760. Misonidazole diffusion extracellular to periplasm (MISOtex)
   Misonidazole [extracellular space] <=> Misonidazole [periplasm]

761. Menaquinone Secretion/ Uptake (Menaquinone 8), periplasmatic (MK8tpp)
   Menaquinone 8 [cytosol] <=> Menaquinone 8 [periplasm]

762. Menaquinone 8 diffusion extracellular to periplasm (MQN8tex)
   Menaquinone 8 [extracellular space] <=> Menaquinone 8 [periplasm]

763. Mn2+ diffusion extracellular to periplasm (MN2tex)
   Mn2+ [extracellular space] <=> Mn2+ [periplasm]

764. manganese transport in via proton symport, periplasmatic (MNt2pp)
   H+ [periplasm] + Mn2+ [periplasm] => H+ [cytosol] + Mn2+ [cytosol]

765. D-Mannitol diffusion extracellular to periplasm (MNLtex)
   D-Mannitol [extracellular space] <=> D-Mannitol [periplasm]